AGORA2 Salmonella enterica subsp enterica serovar Choleraesuis str: Inositol phosphate metabolism
Organism: Salmonella enterica subsp enterica serovar Choleraesuis str
17 reactions and 20 genes.

1. 1-Phosphatidyl-1D-Myo-Inositol-3, 4-Bisphosphate 4-Phosphohydrolase (HMR_6549), EC 3.1.3.66
   H2O + 1-phosphatidyl-1D-myo-inositol 3,4-bisphosphate(5-) -> 1-phosphatidyl-1D-myo-inositol 3-phosphate(3-) + phosphate  (cytosol)
   Genes: SEEC0708_RS20410

2. Phosphatidylinositol-3, 4, 5-Trisphosphate 3-Phosphatase (HMR_6550), EC 3.1.3.67
   H2O + 1-phosphatidyl-1D-myo-inositol 3,4-bisphosphate(5-) -> 1-phosphatidyl-1D-myo-inositol 4-phosphate(3-) + phosphate  (cytosol)
   Genes: WP_000106854.1

3. ATP:1-phosphatidyl-1D-myo-inositol-4-phosphate 5-phosphotransferase (PMIPPT)
   ATP + 1-phosphatidyl-1D-myo-inositol 4-phosphate(3-) <-> ADP + H+ + phosphatidylinositol 4,5-bisphosphate  (cytosol)
   Genes: WP_000818621.1 or WP_000983569.1

4. Phosphatidylinositol-3,4,5-trisphosphate 3-phosphohydrolase (PITPPH)
   H2O + 1-phosphatidyl-1D-myo-inositol 3,4,5-trisphosphate(7-) <-> phosphatidylinositol 4,5-bisphosphate + phosphate  (cytosol)
   Genes: WP_000948794.1

5. Inositol-1, 3-Bisphosphate 3-Phosphatase (MI13PP), EC 3.1.3.64
   H2O + 1D-myo-Inositol 1,3-bisphosphate -> 1D-myo-inositol 1-phosphate(2-) + phosphate  (cytosol)
   Genes: WP_000106854.1

6. Myo-Inositol 1-Phosphatase (MI1PP), EC 3.1.3.25
   H2O + 1D-myo-inositol 1-phosphate(2-) -> myo-inositol + phosphate  (cytosol)
   Genes: SEEC0708_RS06195

7. inositol 2 dehydrogenase (INS2D), EC 1.1.1.18
   myo-inositol + NAD+ -> 2-Inosose + H+ + NADH  (cytosol)
   Genes: WP_000172704.1 or WP_000736098.1

8. 2-Inosose dehydratase (2INSD), EC 4.2.1.44
   2-Inosose -> D-2,3-Diketo 4-deoxy-epi-inositol + H2O  (cytosol)
   Genes: SEEC0708_RS20305

9. D-2,3-Diketo 4-deoxy-epi-inositol dehydratase (DKDID), EC 3.7.1
   D-2,3-Diketo 4-deoxy-epi-inositol + H2O -> 2-deoxy-5-keto-D-gluconic acid + H+  (cytosol)
   Genes: SEEC0708_RS20275

10. 5-deoxy-glucuronate isomerase (EC 5.3.1.-) (5DGCLURI), EC 5.3.1.30
   5-Deoxy glucuronic acid <-> 2-deoxy-5-keto-D-gluconic acid  (cytosol)
   Genes: WP_000002010.1 or SEEC0708_RS20320

11. 2-Deoxy-5-Keto-D-gluconate kinase (D5KGK), EC 2.7.1.92
   ATP + 2-deoxy-5-keto-D-gluconic acid -> ADP + 6-phosphonato-5-dehydro-2-deoxy-D-gluconate(3-) + H+  (cytosol)
   Genes: (SEEC0708_RS20320 or WP_000002010.1) and SEEC0708_RS20280

12. D-2,3-Dikety 4-deoxy-epi-inisitol dehydratase (DKDID2), EC 3.7.1.22
   D-2,3-Diketo 4-deoxy-epi-inositol + H2O -> 5-Deoxy glucuronic acid + H+  (cytosol)
   Genes: SEEC0708_RS20275 or SEEC0708_RS09010

13. Inositol-1, 4, 5-Trisphosphate 3-Kinase (MI145PK)
   ATP + 1D-myo-inositol 1,4,5-trisphosphate(6-) -> ADP + H+ + 1D-myo-inositol 1,3,4,5-tetrakisphosphate(8-)  (cytosol)
   Genes: WP_000561681.1 or SEEC0708_RS14345

14. Inositol-3, 4-Bisphosphate 4-Phosphatase (MI34PP), EC 3.1.3.66
   H2O + 1D-myo-Inositol 3,4-bisphosphate -> 1D-myo-inositol 3-phosphate(2-) + phosphate  (cytosol)
   Genes: SEEC0708_RS20410

15. Myo-Inositol 3-Phosphatase (MI3PP), EC 3.1.3.25
   H2O + 1D-myo-inositol 3-phosphate(2-) -> myo-inositol + phosphate  (cytosol)
   Genes: SEEC0708_RS06195

16. Myo-Inositol 4-Phosphatase (MI4PP), EC 3.1.3.25
   H2O + 1D-myo-inositol 4-phosphate(2-) -> myo-inositol + phosphate  (cytosol)
   Genes: SEEC0708_RS06195

17. myo-Inositol-hexakisphosphate 6-phosphohydrolase (MINOHPPH)
   H2O + myo-inositol hexakisphosphate(12-) <-> myo-inositol 1,3,4,5,6-pentakisphosphate(10-) + phosphate  (cytosol)
   Genes: SEEC0708_RS19595 or SEEC0708_RS08210 or SEEC0708_RS25335 or WP_001132983.1